Glycolysis / Gluconeogenesis in an organism or community that the file does not name
Subsystem of Mycoplasmoidaceae_MAG_04__testmultiplegenomes_RAST_fbamodel_SEED_model (TheMEMOLab/SalmonMicrobialGenomeAtlas_SMGA), a genome-scale metabolic model of an organism or community that the file does not name. It holds 12 reactions and 24 genes.
The model file names no subsystems; reactions are grouped by the subsystem or pathway that their identifiers have in BiGG, VMH, KEGG or MetaCyc, so a group may be only a fragment of its pathway.

- NAD + Phosphate + Glyceraldehyde3-phosphate <=> NADH + H+ + 1,3-Bisphospho-D-glycerate in the cytosol_0. D-Glyceraldehyde-3-phosphate:NAD+ oxidoreductase(phosphorylating) (EC 1.2.1.12, 1.2.1.59), encoded by Mycoplasmoidaceae_MAG_04__testmultiplegenomes.RAST.CDS.129 or Mycoplasmoidaceae_MAG_04__testmultiplegenomes.RAST.CDS.130 or Mycoplasmoidaceae_MAG_04__testmultiplegenomes.RAST.CDS.128.
- ATP + 3-Phosphoglycerate <=> ADP + 1,3-Bisphospho-D-glycerate in the cytosol_0. ATP:3-phospho-D-glycerate 1-phosphotransferase (EC 2.7.2.3), encoded by Mycoplasmoidaceae_MAG_04__testmultiplegenomes.RAST.CDS.766 or Mycoplasmoidaceae_MAG_04__testmultiplegenomes.RAST.CDS.767 or Mycoplasmoidaceae_MAG_04__testmultiplegenomes.RAST.CDS.765.
- beta-D-Glucose 6-phosphate <=> D-fructose-6-phosphate in the cytosol_0. beta-D-Glucose 6-phosphate ketol-isomerase (EC 5.3.1.9), encoded by Mycoplasmoidaceae_MAG_04__testmultiplegenomes.RAST.CDS.666 or Mycoplasmoidaceae_MAG_04__testmultiplegenomes.RAST.CDS.667.
- NAD + L-Lactate <=> NADH + Pyruvate + H+ in the cytosol_0. (S)-Lactate:NAD+ oxidoreductase (EC 1.1.1.27), encoded by Mycoplasmoidaceae_MAG_04__testmultiplegenomes.RAST.CDS.602.
- Pyruvate + TPP + H+ => CO2 + 2-Hydroxyethyl-ThPP in the cytosol_0. pyruvate thiamin diphosphate acetaldehydetransferase decarboxylating (EC 1.2.4.1, 2.2.1.6, 4.1.1.1), encoded by (Mycoplasmoidaceae_MAG_04__testmultiplegenomes.RAST.CDS.253 or Mycoplasmoidaceae_MAG_04__testmultiplegenomes.RAST.CDS.254) and (Mycoplasmoidaceae_MAG_04__testmultiplegenomes.RAST.CDS.252 or Mycoplasmoidaceae_MAG_04__testmultiplegenomes.RAST.CDS.251).
- Lipoamide + 2-Hydroxyethyl-ThPP => TPP + S-Acetyldihydrolipoamide in the cytosol_0. 2-(alpha-Hydroxyethyl)thiamine diphosphate:lipoamide (EC 1.2.4.1), encoded by (Mycoplasmoidaceae_MAG_04__testmultiplegenomes.RAST.CDS.254 or Mycoplasmoidaceae_MAG_04__testmultiplegenomes.RAST.CDS.253) and (Mycoplasmoidaceae_MAG_04__testmultiplegenomes.RAST.CDS.251 or Mycoplasmoidaceae_MAG_04__testmultiplegenomes.RAST.CDS.252).
- Glyceraldehyde3-phosphate <=> Glycerone-phosphate in the cytosol_0. D glyceraldehyde 3 phosphate aldose ketose isomerase (EC 5.3.1.1), encoded by Mycoplasmoidaceae_MAG_04__testmultiplegenomes.RAST.CDS.995 or Mycoplasmoidaceae_MAG_04__testmultiplegenomes.RAST.CDS.994 or Mycoplasmoidaceae_MAG_04__testmultiplegenomes.RAST.CDS.996.
- 2-Phospho-D-glycerate <=> 3-Phosphoglycerate in the cytosol_0. 2-Phospho-D-glycerate 2,3-phosphomutase (EC 5.4.2.1, 5.4.2.11, 5.4.2.12), encoded by Mycoplasmoidaceae_MAG_04__testmultiplegenomes.RAST.CDS.998 or Mycoplasmoidaceae_MAG_04__testmultiplegenomes.RAST.CDS.997 or Mycoplasmoidaceae_MAG_04__testmultiplegenomes.RAST.CDS.999.
- 2-Phospho-D-glycerate <=> H2O + Phosphoenolpyruvate in the cytosol_0. 2 phospho D glycerate hydro lyase phosphoenolpyruvate forming (EC 4.2.1.11), encoded by Mycoplasmoidaceae_MAG_04__testmultiplegenomes.RAST.CDS.1000 or Mycoplasmoidaceae_MAG_04__testmultiplegenomes.RAST.CDS.1001.
- ADP + Phosphoenolpyruvate + H+ => ATP + Pyruvate in the cytosol_0. ATP pyruvate 2 O phosphotransferase (EC 2.7.1.40), encoded by Mycoplasmoidaceae_MAG_04__testmultiplegenomes.RAST.CDS.943 or Mycoplasmoidaceae_MAG_04__testmultiplegenomes.RAST.CDS.944.
- H2O + NADP + Glyceraldehyde3-phosphate => NADPH + 2 H+ + 3-Phosphoglycerate in the cytosol_0. D-glyceraldehyde 3-phosphate:NADP+ oxidoreductase (EC 1.2.1.9), encoded by Mycoplasmoidaceae_MAG_04__testmultiplegenomes.RAST.CDS.1018.
- D-glucose-6-phosphate => Glucose-1-phosphate in the cytosol_0. alpha-D-Glucose 1-phosphate 1,6-phosphomutase (EC 5.4.2.2, 5.4.2.5), encoded by unknown gene.

Genes: Mycoplasmoidaceae_MAG_04__testmultiplegenomes.RAST.CDS.254, Mycoplasmoidaceae_MAG_04__testmultiplegenomes.RAST.CDS.253, Mycoplasmoidaceae_MAG_04__testmultiplegenomes.RAST.CDS.251, Mycoplasmoidaceae_MAG_04__testmultiplegenomes.RAST.CDS.252, Mycoplasmoidaceae_MAG_04__testmultiplegenomes.RAST.CDS.943, Mycoplasmoidaceae_MAG_04__testmultiplegenomes.RAST.CDS.944, Mycoplasmoidaceae_MAG_04__testmultiplegenomes.RAST.CDS.129, Mycoplasmoidaceae_MAG_04__testmultiplegenomes.RAST.CDS.130, Mycoplasmoidaceae_MAG_04__testmultiplegenomes.RAST.CDS.128, Mycoplasmoidaceae_MAG_04__testmultiplegenomes.RAST.CDS.666, Mycoplasmoidaceae_MAG_04__testmultiplegenomes.RAST.CDS.667, Mycoplasmoidaceae_MAG_04__testmultiplegenomes.RAST.CDS.602, Mycoplasmoidaceae_MAG_04__testmultiplegenomes.RAST.CDS.995, Mycoplasmoidaceae_MAG_04__testmultiplegenomes.RAST.CDS.994, Mycoplasmoidaceae_MAG_04__testmultiplegenomes.RAST.CDS.996, Mycoplasmoidaceae_MAG_04__testmultiplegenomes.RAST.CDS.766, Mycoplasmoidaceae_MAG_04__testmultiplegenomes.RAST.CDS.767, Mycoplasmoidaceae_MAG_04__testmultiplegenomes.RAST.CDS.765, Mycoplasmoidaceae_MAG_04__testmultiplegenomes.RAST.CDS.998, Mycoplasmoidaceae_MAG_04__testmultiplegenomes.RAST.CDS.997, Mycoplasmoidaceae_MAG_04__testmultiplegenomes.RAST.CDS.999, Mycoplasmoidaceae_MAG_04__testmultiplegenomes.RAST.CDS.1000, Mycoplasmoidaceae_MAG_04__testmultiplegenomes.RAST.CDS.1001, Mycoplasmoidaceae_MAG_04__testmultiplegenomes.RAST.CDS.1018